Selenocompound metabolism - Streptococcus agalactiae CNCTC 10/84
KEGG pathway sagn00450
Organism: Streptococcus agalactiae CNCTC 10/84 (Prokaryotes > Bacteria > Bacilli > Streptococcus)
The steps and any description are KEGG's general ones. This genome's genes are matched to them by orthology.
Class: Metabolism > Metabolism of other amino acids

## Reactions
* L-Selenocysteine => L-Alanine + Hydrogen selenide. L-Selenocysteine + Reduced acceptor <=> Hydrogen selenide + L-Alanine + Acceptor (R03599, EC 4.4.1.16). Catalysed by cysteine desulfurase / selenocysteine lyase: sufS (W903_0201).
* L-Selenocystathionine => Selenohomocysteine. L-Selenocystathionine + H2O <=> Selenohomocysteine + Ammonia + Pyruvate (R04941, EC 4.4.1.13). Catalysed by cysteine-S-conjugate beta-lyase: W903_1583.
* Selenohomocysteine => L-Selenomethionine. Selenohomocysteine + 5-Methyltetrahydropteroyltri-L-glutamate <=> L-Selenomethionine + Tetrahydropteroyltri-L-glutamate (R09365, EC 2.1.1.13, 2.1.1.14). Catalysed by 5-methyltetrahydropteroyltriglutamate--homocysteine methyltransferase: metE (W903_1955); methionine synthase / methylenetetrahydrofolate reductase (NADH): W903_1954.
* L-Selenomethionine => Selenomethionyl-tRNA(Met). ATP + L-Selenomethionine + tRNA(Met) <=> AMP + Diphosphate + Selenomethionyl-tRNA(Met) (R04773, EC 6.1.1.10). Catalysed by methionyl-tRNA synthetase: metG (W903_1558).
* Selenite => Hydrogen selenide. Hydrogen selenide + 3 NADP+ + 3 H2O <=> Selenite + 3 NADPH + 5 H+ (R03596, EC 1.8.1.9). Catalysed by thioredoxin reductase (NADPH): trxB (W903_0350).
* Methylselenic acid => Methaneselenol. 2 NADPH + 2 H+ + Methylselenic acid <=> 2 NADP+ + 2 H2O + Methaneselenol (R09372, EC 1.8.1.9). Catalysed by thioredoxin reductase (NADPH): trxB.
